One subsystem of bin_45 (hariszaf/microbetag), a genome-scale metabolic model of an organism or community that the file does not name: 5 reactions and 2 genes.
The model file names no subsystems; reactions are grouped by the subsystem or pathway that their identifiers have in BiGG, VMH, KEGG or MetaCyc, so a group may be only a fragment of its pathway.

- NADP + UDP-MurNAc <=> UDP-N-acetylglucosamine enolpyruvate + NADPH + H+ in the cytosol. UDP-N-acetylmuramate:NADP+ oxidoreductase (EC 1.1.1.158, 1.3.1.98), encoded by bin_45.peg.180.
- Acetate + D-Glucosamine phosphate => H2O + N-Acetyl-D-glucosamine 6-phosphate in the cytosol. N-Acetyl-D-glucosamine-6-phosphate amidohydrolase (EC 3.5.1.25), no gene assigned.
- N-Acetyl-D-glucosamine 6-phosphate => N-Acetyl-D-glucosamine1-phosphate in the cytosol. N-Acetyl-D-glucosamine 1-phosphate 1,6-phosphomutase (EC 5.4.2.3), no gene assigned.
- UTP + N-Acetyl-D-glucosamine1-phosphate => PPi + UDP-N-acetylglucosamine in the cytosol. UTP:N-acetyl-alpha-D-glucosamine-1-phosphate uridylyltransferase (EC 2.7.7.23), no gene assigned.
- UDP-N-acetylglucosamine + Phosphoenolpyruvate => Phosphate + UDP-N-acetylglucosamine enolpyruvate in the cytosol. Phosphoenolpyruvate:UDP-N-acetyl-D-glucosamine 1-carboxyvinyl-transferase (EC 2.5.1.7), encoded by bin_45.peg.175.

Genes: bin_45.peg.180, bin_45.peg.175

Subsystem: Amino sugar and nucleotide sugar metabolism